Transport [m, mm] in Saccharomyces cerevisiae S288C
Subsystem of Model Exported from COBRA Toolbox (hongzhonglu/yeast_GEM_multi_omics_analysis), a genome-scale metabolic model of Saccharomyces cerevisiae S288C. It holds 5 reactions and 3 genes.

- H+ (s_0799) <=> H+ (s_3094) in the cytoplasm. H+ transport, mitochondrion-mitochondrial membrane, no gene assigned.
- glycerol 3-phosphate (s_0770) <=> glycerol 3-phosphate (s_3218) in the cytoplasm. glycerol 3-phosphate transport, mitochondrion-mitochondrial membrane, no gene assigned.
- CTP (s_0541) <=> CTP (s_3093) in the cytoplasm. CTP transport, mitochondrion-mitochondrial membrane, encoded by RIM2.
- phosphate (s_1326) <=> phosphate (s_3228) in the cytoplasm. phosphate transport, mitochondrion-mitochondrial membrane, encoded by PIC2 or MIR1.
- diphosphate (s_0636) <=> diphosphate (s_3095) in the cytoplasm. diphosphate transport, mitochondrion-mitochondrial membrane, no gene assigned.

Genes: RIM2, PIC2, MIR1